# Metabolic pathways - Vibrio furnissii (part 5 of 9)
KEGG pathway vfu01100
Organism: Vibrio furnissii (Prokaryotes > Bacteria > other Gammaproteobacteria > Vibrio)
Derived from the reference map by orthology, which does not show that the pathway is active here.

Tetrahydrofolate biosynthesis, GTP => THF (module M00126, partly present)
Step 9: From the product of step 7: 6-(Hydroxymethyl)-7,8-dihydropterin <=> Dihydropteroate. 6-(Hydroxymethyl)-7,8-dihydropterin + 4-Aminobenzoate <=> Dihydropteroate + H2O (R03066, EC 2.5.1.15). Catalysed by dihydropteroate synthase: vfu_A00935.
Step 10: From the product of step 8: 6-Hydroxymethyl-7,8-dihydropterin diphosphate <=> Dihydropteroate. 6-Hydroxymethyl-7,8-dihydropterin diphosphate + 4-Aminobenzoate <=> Diphosphate + Dihydropteroate (R03067, EC 2.5.1.15). Catalysed by dihydropteroate synthase: vfu_A00935.
Step 11: Dihydropteroate <=> Dihydrofolate. ATP + Dihydropteroate + L-Glutamate <=> ADP + Orthophosphate + Dihydrofolate (R02237, EC 6.3.2.12, 6.3.2.17). Catalysed by dihydrofolate synthase / folylpolyglutamate synthase: vfu_A02600.
Step 12: Dihydrofolate <=> Tetrahydrofolate. Tetrahydrofolate + NAD+ <=> Dihydrofolate + NADH + H+ (R00936, EC 1.5.1.3). Catalysed by dihydrofolate reductase: vfu_A03075. Alternatively: Tetrahydrofolate + NADP+ <=> Dihydrofolate + NADPH + H+ (R00939, EC 1.5.1.3). Catalysed by dihydrofolate reductase: vfu_A03075.

Leucine degradation, leucine => acetoacetate + acetyl-CoA (module M00036, partly present)
Step 1: L-Leucine <=> 4-Methyl-2-oxopentanoate. L-Leucine + 2-Oxoglutarate <=> 4-Methyl-2-oxopentanoate + L-Glutamate (R01090, EC 2.6.1.42). Catalysed by branched-chain amino acid aminotransferase: vfu_A00290.
Step 2: 4-Methyl-2-oxopentanoate + Enzyme N6-(lipoyl)lysine => [Dihydrolipoyllysine-residue (2-methylpropanoyl)transferase] S-(3-methylbutanoyl)dihydrolipoyllysine. 4-Methyl-2-oxopentanoate + Thiamin diphosphate <=> 3-Methyl-1-hydroxybutyl-ThPP + CO2 (R07601, EC 1.2.4.4). Catalysed by 2-oxoisovalerate dehydrogenase E1 component subunit alpha: vfu_B01465; 2-oxoisovalerate dehydrogenase E1 component subunit beta: vfu_B01464. Then: 3-Methyl-1-hydroxybutyl-ThPP + Enzyme N6-(lipoyl)lysine <=> [Dihydrolipoyllysine-residue (2-methylpropanoyl)transferase] S-(3-methylbutanoyl)dihydrolipoyllysine + Thiamin diphosphate (R07602, EC 1.2.4.4). Catalysed by 2-oxoisovalerate dehydrogenase E1 component subunit alpha: vfu_B01465; 2-oxoisovalerate dehydrogenase E1 component subunit beta: vfu_B01464.
Step 3: [Dihydrolipoyllysine-residue (2-methylpropanoyl)transferase] S-(3-methylbutanoyl)dihydrolipoyllysine <=> 3-Methylbutanoyl-CoA + Enzyme N6-(dihydrolipoyl)lysine. 3-Methylbutanoyl-CoA + Enzyme N6-(dihydrolipoyl)lysine <=> CoA + [Dihydrolipoyllysine-residue (2-methylpropanoyl)transferase] S-(3-methylbutanoyl)dihydrolipoyllysine (R04097, EC 2.3.1.168). Catalysed by 2-oxoisovalerate dehydrogenase E2 component (dihydrolipoyl transacylase): vfu_B01463.
Step 4: Enzyme N6-(dihydrolipoyl)lysine <=> Enzyme N6-(lipoyl)lysine. Reaction R07618 (vfu_A00882, vfu_B00911), as in step 6 of module M00009.
Step 5: From the product of step 3: 3-Methylbutanoyl-CoA <=> 3-Methylcrotonyl-CoA. 3-Methylbutanoyl-CoA + FAD <=> 3-Methylcrotonyl-CoA + FADH2 (R04095, EC 1.3.8.4). Catalysed by isovaleryl-CoA dehydrogenase: vfu_B01426.
Step 6: 3-Methylcrotonyl-CoA <=> 3-Methylglutaconyl-CoA. ATP + 3-Methylcrotonyl-CoA + HCO3- <=> ADP + Orthophosphate + 3-Methylglutaconyl-CoA (R04138, EC 6.4.1.4). Catalysed by 3-methylcrotonyl-CoA carboxylase beta subunit: vfu_B01425.
Step 7: 3-Methylglutaconyl-CoA <=> (S)-3-Hydroxy-3-methylglutaryl-CoA. (S)-3-Hydroxy-3-methylglutaryl-CoA <=> 3-Methylglutaconyl-CoA + H2O (R02085, EC 4.2.1.18). Catalysed by methylglutaconyl-CoA hydratase: vfu_B01424.
Step 8: (S)-3-Hydroxy-3-methylglutaryl-CoA <=> Acetoacetate. (S)-3-Hydroxy-3-methylglutaryl-CoA <=> Acetyl-CoA + Acetoacetate (R01360, EC 4.1.3.4). Catalysed by hydroxymethylglutaryl-CoA lyase: vfu_B01423.

Glycolysis (Embden-Meyerhof pathway), glucose => pyruvate (module M00001, partly present)
Step 1: alpha-D-Glucose <=> alpha-D-Glucose 6-phosphate. Reaction R01786 or R02189 or R09085. No gene is listed for this step.
Step 2: alpha-D-Glucose 6-phosphate <=> D-Fructose 6-phosphate. Reaction R13199 (vfu_A03142, vfu_A03143), as in step 9 of module M00004.
Step 3: D-Fructose 6-phosphate <=> D-Fructose 1,6-bisphosphate. ATP + D-Fructose 6-phosphate <=> ADP + D-Fructose 1,6-bisphosphate (R00756, EC 2.7.1.11). Catalysed by 6-phosphofructokinase 1: vfu_A00576.
Step 4: D-Fructose 1,6-bisphosphate <=> Glycerone phosphate + D-Glyceraldehyde 3-phosphate. Reaction R01068 (vfu_A03035), as in step 7 of module M00003.
Step 5: Glycerone phosphate <=> D-Glyceraldehyde 3-phosphate. Reaction R01015 (vfu_A00596), as in step 6 of module M00003.
Step 6: D-Glyceraldehyde 3-phosphate <=> 3-Phospho-D-glyceroyl phosphate. Reaction R01061 (vfu_A02488, vfu_B01301), as in step 5 of module M00003.
Step 7: 3-Phospho-D-glyceroyl phosphate <=> 3-Phospho-D-glycerate. Reaction R01512 (vfu_A03036), as in step 4 of module M00003.
Step 8: 3-Phospho-D-glycerate <=> 2-Phospho-D-glycerate. Reaction R01518 (vfu_A00030), as in step 3 of module M00003.
Step 9: 2-Phospho-D-glycerate <=> Phosphoenolpyruvate. Reaction R00658 (vfu_A00846), as in step 2 of module M00003.
Step 10: Phosphoenolpyruvate <=> Pyruvate. ATP + Pyruvate <=> ADP + Phosphoenolpyruvate (R00200, EC 2.7.1.40). Catalysed by pyruvate kinase: vfu_A01324, vfu_A03026.

Reductive citrate cycle (Arnon-Buchanan cycle) (module M00173, partly present)
Step 1: Acetyl-CoA <=> Pyruvate. Reaction R01196 or R10866. No gene is listed for this step.
Step 2: Pyruvate <=> Phosphoenolpyruvate. ATP + Pyruvate + H2O <=> AMP + Phosphoenolpyruvate + Orthophosphate (R00199, EC 2.7.9.2). Catalysed by pyruvate, water dikinase: vfu_B00818.
Step 3: Phosphoenolpyruvate <=> Oxaloacetate. Orthophosphate + Oxaloacetate <=> H2O + Phosphoenolpyruvate + CO2 (R00345, EC 4.1.1.31). Catalysed by phosphoenolpyruvate carboxylase: vfu_A00618.
Step 4: Oxaloacetate <=> (S)-Malate. Reaction R00342 (vfu_A03084), as in step 10 of module M00009.
Step 5: (S)-Malate <=> Fumarate. Reaction R01082 (vfu_A01783, vfu_A01671), as in step 9 of module M00009.
Step 6: Fumarate <=> Succinate. Reaction R02164 (vfu_A01232, vfu_A01233, vfu_A01230, vfu_A01231, vfu_A00611, vfu_A00610, vfu_A00609, vfu_A00608), as in step 8 of module M00009.
Step 7: Succinate <=> Succinyl-CoA. Reaction R00405 (vfu_A01237, vfu_A01236), as in step 7 of module M00009.
Step 8: Succinyl-CoA <=> 2-Oxoglutarate. Reaction R01197. No gene is listed for this step.
Step 9: 2-Oxoglutarate <=> Isocitrate. Reaction R00267 (vfu_A01600), as in step 3 of module M00009.
Step 10: Isocitrate <=> cis-Aconitate. Reaction R01900 (vfu_A00899), as in step 2 of module M00009.
Step 11: cis-Aconitate <=> Citrate. Reaction R01325 (vfu_A00899), as in step 2 of module M00009.
Step 12: Citrate <=> (3S)-Citryl-CoA. Reaction R01322. No gene is listed for this step.
Step 13: (3S)-Citryl-CoA <=> Oxaloacetate + Acetyl-CoA. Reaction R00354. No gene is listed for this step.

C5 isoprenoid biosynthesis, non-mevalonate pathway (module M00096, partly present)
Step 1: D-Glyceraldehyde 3-phosphate + Pyruvate <=> 1-Deoxy-D-xylulose 5-phosphate. Pyruvate + D-Glyceraldehyde 3-phosphate <=> 1-Deoxy-D-xylulose 5-phosphate + CO2 (R05636, EC 2.2.1.7). Catalysed by 1-deoxy-D-xylulose-5-phosphate synthase: vfu_A02696.
Step 2: 1-Deoxy-D-xylulose 5-phosphate <=> 2-C-Methyl-D-erythritol 4-phosphate. 2-C-Methyl-D-erythritol 4-phosphate + NADP+ <=> 1-Deoxy-D-xylulose 5-phosphate + NADPH + H+ (R05688, EC 1.1.1.267). Catalysed by 1-deoxy-D-xylulose-5-phosphate reductoisomerase: vfu_A01075.
Step 3: 2-C-Methyl-D-erythritol 4-phosphate <=> 4-(Cytidine 5'-diphospho)-2-C-methyl-D-erythritol. 2-C-Methyl-D-erythritol 4-phosphate + CTP <=> 4-(Cytidine 5'-diphospho)-2-C-methyl-D-erythritol + Diphosphate (R05633, EC 2.7.7.60). Catalysed by 2-C-methyl-D-erythritol 4-phosphate cytidylyltransferase: vfu_A02988.
Step 4: 4-(Cytidine 5'-diphospho)-2-C-methyl-D-erythritol <=> 2-Phospho-4-(cytidine 5'-diphospho)-2-C-methyl-D-erythritol. 4-(Cytidine 5'-diphospho)-2-C-methyl-D-erythritol + ATP <=> 2-Phospho-4-(cytidine 5'-diphospho)-2-C-methyl-D-erythritol + ADP (R05634, EC 2.7.1.148). Catalysed by 4-diphosphocytidyl-2-C-methyl-D-erythritol kinase: vfu_A01139.
Step 5: 2-Phospho-4-(cytidine 5'-diphospho)-2-C-methyl-D-erythritol <=> 2-C-Methyl-D-erythritol 2,4-cyclodiphosphate. 2-Phospho-4-(cytidine 5'-diphospho)-2-C-methyl-D-erythritol <=> 2-C-Methyl-D-erythritol 2,4-cyclodiphosphate + CMP (R05637, EC 4.6.1.12). Catalysed by 2-C-methyl-D-erythritol 2,4-cyclodiphosphate synthase: vfu_A02987.
Step 6: 2-C-Methyl-D-erythritol 2,4-cyclodiphosphate <=> 1-Hydroxy-2-methyl-2-butenyl 4-diphosphate. 2-C-Methyl-D-erythritol 2,4-cyclodiphosphate + 2 Reduced ferredoxin <=> 1-Hydroxy-2-methyl-2-butenyl 4-diphosphate + H2O + 2 Oxidized ferredoxin (R08689, EC 1.17.7.1). Catalysed by (E)-4-hydroxy-3-methylbut-2-enyl-diphosphate synthase: vfu_A02775, vfu_A02776. Alternatively: 1-Hydroxy-2-methyl-2-butenyl 4-diphosphate + H2O + Oxidized flavodoxin <=> 2-C-Methyl-D-erythritol 2,4-cyclodiphosphate + Reduced flavodoxin (R10859, EC 1.17.7.3). Catalysed by (E)-4-hydroxy-3-methylbut-2-enyl-diphosphate synthase: vfu_A02775, vfu_A02776.
Step 7: 1-Hydroxy-2-methyl-2-butenyl 4-diphosphate <=> Isopentenyl diphosphate. 1-Hydroxy-2-methyl-2-butenyl 4-diphosphate + 2 Reduced ferredoxin + 2 H+ <=> Isopentenyl diphosphate + 2 Oxidized ferredoxin + H2O (R05884, EC 1.17.7.4). Catalysed by 4-hydroxy-3-methylbut-2-en-1-yl diphosphate reductase: vfu_A00984.
Step 8: Isopentenyl diphosphate <=> Dimethylallyl diphosphate. Reaction R01123. No gene is listed for this step.

Pimeloyl-ACP biosynthesis, BioC-BioH pathway, malonyl-ACP => pimeloyl-ACP (module M00572, partly present)
Step 1: Malonyl-[acyl-carrier protein] <=> Malonyl-[acp] methyl ester. S-Adenosyl-L-methionine + Malonyl-[acyl-carrier protein] <=> S-Adenosyl-L-homocysteine + Malonyl-[acp] methyl ester (R09543, EC 2.1.1.197). Catalysed by malonyl-CoA O-methyltransferase: vfu_A01570.
Step 2: Malonyl-[acp] methyl ester <=> 3-Ketoglutaryl-[acp] methyl ester. Malonyl-[acp] methyl ester + Malonyl-[acyl-carrier protein] <=> 3-Ketoglutaryl-[acp] methyl ester + CO2 + Acyl-carrier protein (R10115, EC 2.3.1.179, 2.3.1.41). Catalysed by 3-oxoacyl-[acyl-carrier-protein] synthase I: vfu_A01213, vfu_A01515; 3-oxoacyl-[acyl-carrier-protein] synthase II: vfu_A01310, vfu_A01512.
Step 3: 3-Ketoglutaryl-[acp] methyl ester <=> 3-Hydroxyglutaryl-[acp] methyl ester. 3-Ketoglutaryl-[acp] methyl ester + NADPH + H+ <=> 3-Hydroxyglutaryl-[acp] methyl ester + NADP+ (R10116, EC 1.1.1.100). Catalysed by 3-oxoacyl-[acyl-carrier protein] reductase: vfu_A00106, vfu_A00108, vfu_A01308, vfu_A01513, vfu_B00263, vfu_B01434, vfu_B01436.
Step 4: 3-Hydroxyglutaryl-[acp] methyl ester <=> Enoylglutaryl-[acp] methyl ester. 3-Hydroxyglutaryl-[acp] methyl ester <=> Enoylglutaryl-[acp] methyl ester + H2O (R10117, EC 4.2.1.59). Catalysed by 3-hydroxyacyl-[acyl-carrier-protein] dehydratase: vfu_A01080.
Step 5: Enoylglutaryl-[acp] methyl ester <=> Glutaryl-[acp] methyl ester. Reaction R10118. No gene is listed for this step.
Step 6: Glutaryl-[acp] methyl ester <=> 3-Ketopimeloyl-[acp] methyl ester. Glutaryl-[acp] methyl ester + Malonyl-[acyl-carrier protein] <=> 3-Ketopimeloyl-[acp] methyl ester + CO2 + Acyl-carrier protein (R10119, EC 2.3.1.179, 2.3.1.41). Catalysed by 3-oxoacyl-[acyl-carrier-protein] synthase I: vfu_A01213, vfu_A01515; 3-oxoacyl-[acyl-carrier-protein] synthase II: vfu_A01310, vfu_A01512.
Step 7: 3-Ketopimeloyl-[acp] methyl ester <=> 3-Hydroxypimeloyl-[acp] methyl ester. 3-Ketopimeloyl-[acp] methyl ester + NADPH + H+ <=> 3-Hydroxypimeloyl-[acp] methyl ester + NADP+ (R10120, EC 1.1.1.100). Catalysed by 3-oxoacyl-[acyl-carrier protein] reductase: vfu_A00106, vfu_A00108, vfu_A01308, vfu_A01513, vfu_B00263, vfu_B01434, vfu_B01436.
Step 8: 3-Hydroxypimeloyl-[acp] methyl ester <=> Enoylpimeloyl-[acp] methyl ester. 3-Hydroxypimeloyl-[acp] methyl ester <=> Enoylpimeloyl-[acp] methyl ester + H2O (R10121, EC 4.2.1.59). Catalysed by 3-hydroxyacyl-[acyl-carrier-protein] dehydratase: vfu_A01080.
Step 9: Enoylpimeloyl-[acp] methyl ester <=> Pimeloyl-[acyl-carrier protein] methyl ester. Reaction R10122. No gene is listed for this step.
Step 10: Pimeloyl-[acyl-carrier protein] methyl ester <=> Pimeloyl-[acyl-carrier protein]. Pimeloyl-[acyl-carrier protein] methyl ester + H2O <=> Pimeloyl-[acyl-carrier protein] + Methanol (R09725, EC 3.1.1.85). Catalysed by pimeloyl-[acyl-carrier protein] methyl ester esterase: vfu_A00526.

Formaldehyde assimilation, serine pathway (module M00346, partly present)
Step 1: Glycine <=> L-Serine. Reaction R00945 (vfu_A02660, vfu_B01364), as in step 1 of module M00140.
Step 2: L-Serine <=> Hydroxypyruvate. L-Serine + Glyoxylate <=> Hydroxypyruvate + Glycine (R00588, EC 2.6.1.45). Catalysed by alanine-glyoxylate transaminase / serine-glyoxylate transaminase / serine-pyruvate transaminase: vfu_A03125.
Step 3: Hydroxypyruvate <=> D-Glycerate. D-Glycerate + NAD+ <=> Hydroxypyruvate + NADH + H+ (R01388, EC 1.1.1.29, 1.1.1.81). Catalysed by glycerate dehydrogenase: vfu_A00756; glyoxylate/hydroxypyruvate/2-ketogluconate reductase: vfu_B00592.
Step 4: D-Glycerate <=> 2-Phospho-D-glycerate. D-Glycerate + ATP <=> 2-Phospho-D-glycerate + ADP (R08572, EC 2.7.1.165). Catalysed by glycerate 2-kinase: vfu_B00588, vfu_B01214.
Step 5: 2-Phospho-D-glycerate <=> Phosphoenolpyruvate. Reaction R00658 (vfu_A00846), as in step 2 of module M00003.
Step 6: Phosphoenolpyruvate <=> Oxaloacetate. Reaction R00345 (vfu_A00618), as in step 3 of module M00173.
Step 7: Oxaloacetate <=> (S)-Malate. Reaction R00342 (vfu_A03084), as in step 10 of module M00009.
Step 8: (S)-Malate <=> L-Malyl-CoA. Reaction R01256. No gene is listed for this step.
Step 9: L-Malyl-CoA <=> Glyoxylate. Reaction R00473. No gene is listed for this step.
Step 10: Glyoxylate <=> Glycine. Reaction R00588 (vfu_A03125), as in step 2 of module M00346.

Siroheme biosynthesis, glutamyl-tRNA => siroheme (module M00846, partly present)
Step 1: L-Glutamyl-tRNA(Glu) <=> (S)-4-Amino-5-oxopentanoate. Reaction R04109 (vfu_A01141), as in step 2 of module M00121.
Step 2: (S)-4-Amino-5-oxopentanoate <=> 5-Aminolevulinate. Reaction R02272 (vfu_A00920), as in step 3 of module M00121.
Step 3: 5-Aminolevulinate <=> Porphobilinogen. Reaction R00036 (vfu_A00421, vfu_B00633), as in step 4 of module M00121.
Step 4: Porphobilinogen <=> Hydroxymethylbilane. Reaction R00084 (vfu_A00433), as in step 5 of module M00121.
Step 5: Hydroxymethylbilane <=> Uroporphyrinogen III. Reaction R03165 (vfu_A00432), as in step 6 of module M00121.
Step 6: Uroporphyrinogen III <=> Precorrin 2. 2 S-Adenosyl-L-methionine + Uroporphyrinogen III <=> 2 S-Adenosyl-L-homocysteine + Precorrin 2 (R03194, EC 2.1.1.107). Catalysed by uroporphyrin-III C-methyltransferase: vfu_A00700, vfu_A01557, vfu_B00440; uroporphyrin-III C-methyltransferase: vfu_A00431.
Step 7: Precorrin 2 <=> Sirohydrochlorin. Precorrin 2 + NAD+ <=> Sirohydrochlorin + NADH + H+ (R03947, EC 1.3.1.76). Catalysed by precorrin-2 dehydrogenase: vfu_A02005.
Step 8: Sirohydrochlorin <=> Siroheme. Reaction R02864. No gene is listed for this step.

Lysine degradation, bacteria, L-lysine => glutarate => succinate/acetyl-CoA (module M00957, partly present)
Step 1: L-Lysine <=> 5-Aminopentanamide. Reaction R00449. No gene is listed for this step.
Step 2: 5-Aminopentanamide <=> 5-Aminopentanoate. Reaction R02273. No gene is listed for this step.
Step 3: 5-Aminopentanoate <=> 5-Oxopentanoate. 5-Aminopentanoate + 2-Oxoglutarate <=> 5-Oxopentanoate + L-Glutamate (R02274, EC 2.6.1.48). Catalysed by 4-aminobutyrate aminotransferase / (S)-3-amino-2-methylpropionate transaminase / 5-aminovalerate transaminase: vfu_A01047, vfu_A02168, vfu_B00033.
Step 4: 5-Oxopentanoate <=> Glutarate. 5-Oxopentanoate + NAD+ + H2O <=> Glutarate + NADH + H+ (R02401, EC 1.2.1.20). Catalysed by succinate-semialdehyde dehydrogenase / glutarate-semialdehyde dehydrogenase: vfu_A01048, vfu_A02169, vfu_A02317, vfu_B00029.
Step 5: Glutarate + 2-Oxoglutarate <=> (S)-2-Hydroxyglutarate + Succinate. Glutarate + 2-Oxoglutarate + Oxygen <=> (S)-2-Hydroxyglutarate + Succinate + CO2 (R12216, EC 1.14.11.64). Catalysed by glutarate dioxygenase: vfu_B01320.
Step 6: (S)-2-Hydroxyglutarate <=> 2-Oxoglutarate. (S)-2-Hydroxyglutarate + Quinone <=> 2-Oxoglutarate + Hydroquinone (R12217, EC 1.1.5.13). Catalysed by (S)-2-hydroxyglutarate dehydrogenase: vfu_B00725, vfu_B01319.
Step 7: From the product of step 4: Glutarate <=> Glutaryl-CoA. Reaction R13035. No gene is listed for this step.
Step 8: Glutaryl-CoA <=> Crotonoyl-CoA. Reaction R02488. No gene is listed for this step.
Step 9: Crotonoyl-CoA <=> (S)-3-Hydroxybutanoyl-CoA. Reaction R03026 (vfu_A02552, vfu_A00358), as in step 26 of module M00087.
Step 10: (S)-3-Hydroxybutanoyl-CoA <=> Acetoacetyl-CoA. Reaction R01975 (vfu_A02552, vfu_A00358), as in step 27 of module M00087.
Step 11: Acetoacetyl-CoA <=> Acetyl-CoA. Reaction R00238 (vfu_B00320, vfu_B01428, vfu_A00357, vfu_A02553), as in step 28 of module M00087.

Pantothenate biosynthesis, valine/L-aspartate => pantothenate (module M00119, partly present)
Step 1: L-Valine <=> 3-Methyl-2-oxobutanoic acid. Reaction R01214 (vfu_A00290), as in step 5 of module M00019.
Step 2: 3-Methyl-2-oxobutanoic acid <=> 2-Dehydropantoate. 5,10-Methylenetetrahydrofolate + 3-Methyl-2-oxobutanoic acid + H2O <=> Tetrahydrofolate + 2-Dehydropantoate (R01226, EC 2.1.2.11). Catalysed by 3-methyl-2-oxobutanoate hydroxymethyltransferase: vfu_A00890.
Step 3: 2-Dehydropantoate <=> (R)-Pantoate. (R)-Pantoate + NADP+ <=> 2-Dehydropantoate + NADPH + H+ (R02472, EC 1.1.1.169). Catalysed by 2-dehydropantoate 2-reductase: vfu_A02823, vfu_B01348.
Step 4: New starting compound: L-Aspartate <=> beta-Alanine. L-Aspartate <=> beta-Alanine + CO2 (R00489, EC 4.1.1.11). Catalysed by aspartate 1-decarboxylase: vfu_A02306.
Step 5: (R)-Pantoate + beta-Alanine <=> Pantothenate. ATP + (R)-Pantoate + beta-Alanine <=> AMP + Diphosphate + Pantothenate (R02473, EC 6.3.2.1). Catalysed by pantoate--beta-alanine ligase: vfu_A00889.

Pyrimidine deoxyribonucleotide biosynthesis, UDP => dTTP (module M00938, partly present)
Step 1: UDP <=> dUDP. Reaction R02018 (vfu_A01739, vfu_A01738), as in step 7 of module M00053.
Step 2: dUDP <=> dUTP. Reaction R02331 (vfu_A02779), as in step 8 of module M00053.
Step 3: dUTP <=> dUMP. Reaction R02100. No gene is listed for this step.
Step 4: dUMP <=> dTMP. dUMP + 5,10-Methylenetetrahydrofolate <=> Dihydrofolate + dTMP (R02101, EC 2.1.1.45). Catalysed by thymidylate synthase: vfu_A00973.
Step 5: dTMP <=> dTDP. ATP + dTMP <=> ADP + dTDP (R02094, EC 2.7.4.9). Catalysed by dTMP kinase: vfu_A01313.
Step 6: dTDP <=> dTTP. ATP + dTDP <=> ADP + dTTP (R02093, EC 2.7.4.6). Catalysed by nucleoside-diphosphate kinase: vfu_A02779.

GABA biosynthesis, prokaryotes, putrescine => GABA (module M00136, partly present)
Step 1: Putrescine <=> gamma-L-Glutamylputrescine. ATP + L-Glutamate + Putrescine <=> ADP + Orthophosphate + gamma-L-Glutamylputrescine (R07414, EC 6.3.1.11). Catalysed by gamma-glutamylputrescine synthase: vfu_A02176.
Step 2: gamma-L-Glutamylputrescine <=> gamma-Glutamyl-gamma-aminobutyraldehyde. gamma-L-Glutamylputrescine + H2O + Oxygen <=> gamma-Glutamyl-gamma-aminobutyraldehyde + Ammonia + Hydrogen peroxide (R07415, EC 1.4.3.-). Catalysed by gamma-glutamylputrescine oxidase: vfu_A02172.
Step 3: gamma-Glutamyl-gamma-aminobutyraldehyde <=> 4-(L-gamma-Glutamylamino)butanoate. gamma-Glutamyl-gamma-aminobutyraldehyde + NAD+ + H2O <=> 4-(L-gamma-Glutamylamino)butanoate + NADH + H+ (R07417, EC 1.2.1.99). Catalysed by 4-(gamma-glutamylamino)butanal dehydrogenase: vfu_A02173. Alternatively: gamma-Glutamyl-gamma-aminobutyraldehyde + NADP+ + H2O <=> 4-(L-gamma-Glutamylamino)butanoate + NADPH + H+ (R07418, EC 1.2.1.99). Catalysed by 4-(gamma-glutamylamino)butanal dehydrogenase: vfu_A02173.
Step 4: 4-(L-gamma-Glutamylamino)butanoate <=> 4-Aminobutanoate. Reaction R07419. No gene is listed for this step.

Purine degradation, xanthine => urea (module M00546, partly present)
Step 1: Xanthine <=> Urate. Reaction R02103 (vfu_B00189, vfu_B00188), as in step 7 of module M00958.
Step 2: Urate <=> 5-Hydroxyisourate. Reaction R02106 or R09514. No gene is listed for this step.
Step 3: 5-Hydroxyisourate <=> 5-Hydroxy-2-oxo-4-ureido-2,5-dihydro-1H-imidazole-5-carboxylate. 5-Hydroxyisourate + H2O <=> 5-Hydroxy-2-oxo-4-ureido-2,5-dihydro-1H-imidazole-5-carboxylate (R06601, EC 3.5.2.17). Catalysed by 5-hydroxyisourate hydrolase: vfu_B00185.
Step 4: 5-Hydroxy-2-oxo-4-ureido-2,5-dihydro-1H-imidazole-5-carboxylate <=> (S)-Allantoin. 5-Hydroxy-2-oxo-4-ureido-2,5-dihydro-1H-imidazole-5-carboxylate <=> (S)-Allantoin + CO2 (R06604, EC 4.1.1.97). Catalysed by 2-oxo-4-hydroxy-4-carboxy-5-ureidoimidazoline decarboxylase: vfu_B00186.
Step 5: (S)-Allantoin <=> Allantoate. (S)-Allantoin + H2O <=> Allantoate (R02425, EC 3.5.2.5). Catalysed by allantoinase: vfu_B00167.
Step 6: Allantoate <=> Urea. Reaction R02422. No gene is listed for this step.

GABA (gamma-Aminobutyrate) shunt (module M00027, partly present)
Step 1: L-Glutamate <=> 4-Aminobutanoate. Reaction R00261. No gene is listed for this step.
Step 2: 4-Aminobutanoate <=> Succinate semialdehyde. 4-Aminobutanoate + 2-Oxoglutarate <=> Succinate semialdehyde + L-Glutamate (R01648, EC 2.6.1.19). Catalysed by 4-aminobutyrate aminotransferase / (S)-3-amino-2-methylpropionate transaminase / 5-aminovalerate transaminase: vfu_A01047, vfu_A02168, vfu_B00033.
Step 3: Succinate semialdehyde <=> Succinate. Succinate semialdehyde + NAD+ + H2O <=> Succinate + NADH + H+ (R00713, EC 1.2.1.16). Catalysed by succinate-semialdehyde dehydrogenase / glutarate-semialdehyde dehydrogenase: vfu_A01048, vfu_A02169, vfu_A02317, vfu_B00029. Alternatively: Succinate semialdehyde + NADP+ + H2O <=> Succinate + NADPH + H+ (R00714, EC 1.2.1.16, 1.2.1.79). Catalysed by succinate-semialdehyde dehydrogenase / glutarate-semialdehyde dehydrogenase: vfu_A01048, vfu_A02169, vfu_A02317, vfu_B00029.

Isoleucine biosynthesis, pyruvate => 2-oxobutanoate (module M00535, partly present)
Step 1: Pyruvate <=> (R)-2-Methylmalate. Reaction R07399. No gene is listed for this step.
Step 2: (R)-2-Methylmalate <=> 2-Methylmaleate. (R)-2-Methylmalate <=> 2-Methylmaleate + H2O (R03896, EC 4.2.1.35). Catalysed by 3-isopropylmalate/(R)-2-methylmalate dehydratase large subunit: vfu_A00806; 3-isopropylmalate/(R)-2-methylmalate dehydratase small subunit: vfu_A00805.
Step 3: 2-Methylmaleate <=> D-erythro-3-Methylmalate. 2-Methylmaleate + H2O <=> D-erythro-3-Methylmalate (R03898, EC 4.2.1.35). Catalysed by 3-isopropylmalate/(R)-2-methylmalate dehydratase large subunit: vfu_A00806; 3-isopropylmalate/(R)-2-methylmalate dehydratase small subunit: vfu_A00805.
Step 4: D-erythro-3-Methylmalate <=> 2-Oxobutanoate. 2-Oxobutanoate + CO2 + NADH + H+ <=> D-erythro-3-Methylmalate + NAD+ (R00994, EC 1.1.1.85). Catalysed by 3-isopropylmalate dehydrogenase: vfu_A00807.

Cysteine biosynthesis, methionine => cysteine (module M00609, partly present)
Step 1: L-Methionine <=> S-Adenosyl-L-methionine. Orthophosphate + Diphosphate + S-Adenosyl-L-methionine <=> ATP + L-Methionine + H2O (R00177, EC 2.5.1.6). Catalysed by S-adenosylmethionine synthetase: vfu_A03041.
Step 2: S-Adenosyl-L-methionine <=> S-Adenosyl-L-homocysteine. Reaction R10404. No gene is listed for this step.
Step 3: S-Adenosyl-L-homocysteine <=> S-Ribosyl-L-homocysteine. S-Adenosyl-L-homocysteine + H2O <=> S-Ribosyl-L-homocysteine + Adenine (R00194, EC 3.2.2.9). Catalysed by adenosylhomocysteine nucleosidase: vfu_A02911.
Step 4: S-Ribosyl-L-homocysteine <=> L-Homocysteine. S-Ribosyl-L-homocysteine <=> (S)-4,5-Dihydroxypentane-2,3-dione + L-Homocysteine (R01291, EC 4.4.1.21). Catalysed by S-ribosylhomocysteine lyase: vfu_A02965.
Step 5: L-Homocysteine <=> L-Cystathionine. Reaction R10305. No gene is listed for this step.
Step 6: L-Cystathionine <=> L-Cysteine. Reaction R01001. No gene is listed for this step.

dTDP-L-Rha biosynthesis, Glc-1P => dTDP-L-Rha (module M00793, partly present)
Step 1: D-Glucose 1-phosphate <=> dTDP-glucose. dTTP + D-Glucose 1-phosphate <=> Diphosphate + dTDP-glucose (R02328, EC 2.7.7.24). Catalysed by glucose-1-phosphate thymidylyltransferase: vfu_A00111.
Step 2: dTDP-glucose <=> dTDP-4-oxo-6-deoxy-D-glucose. dTDP-glucose <=> dTDP-4-oxo-6-deoxy-D-glucose + H2O (R06513, EC 4.2.1.46). Catalysed by dTDP-glucose 4,6-dehydratase: vfu_A00112.
Step 3: dTDP-4-oxo-6-deoxy-D-glucose <=> dTDP-4-dehydro-beta-L-rhamnose (R06514, EC 5.1.3.13). Catalysed by dTDP-4-dehydrorhamnose 3,5-epimerase: vfu_A00104.
Step 4: dTDP-4-dehydro-beta-L-rhamnose <=> dTDP-L-rhamnose. Reaction R02777. No gene is listed for this step.

Betaine degradation, bacteria, betaine => pyruvate (module M00975, partly present)
Step 1: Betaine <=> N,N-Dimethylglycine. Reaction R13016. No gene is listed for this step.
Step 2: N,N-Dimethylglycine <=> Sarcosine. Reaction R01564 or R01565 or R13028. No gene is listed for this step.
Step 3: Sarcosine <=> Glycine. Sarcosine + H2O + Oxygen <=> Glycine + Formaldehyde + Hydrogen peroxide (R00610, EC 1.5.3.1). Catalysed by sarcosine oxidase: vfu_B00942.
Step 4: Glycine <=> L-Serine. Reaction R00945 (vfu_A02660, vfu_B01364), as in step 1 of module M00140.
Step 5: L-Serine <=> Pyruvate. L-Serine <=> Pyruvate + Ammonia (R00220, EC 4.3.1.17, 4.3.1.19). Catalysed by L-serine dehydratase: vfu_A01777, vfu_A02443; threonine dehydratase: vfu_A00292.

C10-C20 isoprenoid biosynthesis, bacteria (module M00364, partly present)
Step 1: Dimethylallyl diphosphate + Isopentenyl diphosphate <=> Geranyl diphosphate. Dimethylallyl diphosphate + Isopentenyl diphosphate <=> Diphosphate + Geranyl diphosphate (R01658, EC 2.5.1.1). Catalysed by farnesyl diphosphate synthase: vfu_A02695.
Step 2: Geranyl diphosphate + Isopentenyl diphosphate <=> trans,trans-Farnesyl diphosphate. Geranyl diphosphate + Isopentenyl diphosphate <=> Diphosphate + trans,trans-Farnesyl diphosphate (R02003, EC 2.5.1.10). Catalysed by farnesyl diphosphate synthase: vfu_A02695.
Step 3: trans,trans-Farnesyl diphosphate + Isopentenyl diphosphate <=> Geranylgeranyl diphosphate. Reaction R02061. No gene is listed for this step.

Polyamine biosynthesis, arginine => agmatine => putrescine => spermidine (module M00133, partly present)
Step 1: L-Arginine <=> Agmatine. L-Arginine <=> Agmatine + CO2 (R00566, EC 4.1.1.19). Catalysed by arginine decarboxylase: vfu_B00621.
Step 2: Agmatine <=> Putrescine. Agmatine + H2O <=> Putrescine + Urea (R01157, EC 3.5.3.11). Catalysed by agmatinase: vfu_B00620.
Step 3: New starting compound: S-Adenosyl-L-methionine <=> S-Adenosylmethioninamine. Reaction R00178. No gene is listed for this step.
Step 4: S-Adenosylmethioninamine + Putrescine <=> Spermidine. Reaction R01920. No gene is listed for this step.

Acylglycerol degradation (module M00098, partly present)
Step 1: Triacylglycerol <=> 1,2-Diacyl-sn-glycerol. Triacylglycerol + H2O <=> 1,2-Diacyl-sn-glycerol + Fatty acid (R02250, EC 3.1.1.3). Catalysed by triacylglycerol lipase: vfu_B00501.
Step 2: 1,2-Diacyl-sn-glycerol <=> 1-Acylglycerol. 1,2-Diacyl-sn-glycerol + H2O <=> 1-Acylglycerol + Fatty acid (R02687, EC 3.1.1.3). Catalysed by triacylglycerol lipase: vfu_B00501.
Step 3: 1-Acylglycerol <=> Glycerol. Reaction R01351. No gene is listed for this step.

GDP-DDmanHep biosynthesis, sedoheptulose-7P => GDP-DDmanHep (module M01028, partly present)
Step 1: Sedoheptulose 7-phosphate <=> D-glycero-alpha-D-manno-Heptose 7-phosphate (R09769, EC 5.3.1.28). Catalysed by D-sedoheptulose 7-phosphate isomerase: vfu_A01097.
Step 2: D-glycero-alpha-D-manno-Heptose 7-phosphate <=> D-glycero-alpha-D-manno-Heptose 1,7-bisphosphate. Reaction R09770. No gene is listed for this step.
Step 3: D-glycero-alpha-D-manno-Heptose 1,7-bisphosphate <=> D-glycero-alpha-D-manno-Heptose 1-phosphate. D-glycero-alpha-D-manno-Heptose 1,7-bisphosphate + H2O <=> D-glycero-alpha-D-manno-Heptose 1-phosphate + Orthophosphate (R09771, EC 3.1.3.83). Catalysed by D-glycero-D-manno-heptose 1,7-bisphosphate phosphatase: vfu_A02674.
Step 4: D-glycero-alpha-D-manno-Heptose 1-phosphate <=> GDP-D-glycero-alpha-D-manno-heptose. Reaction R09772. No gene is listed for this step.

GDP-Man biosynthesis, Fru-6P => GDP-Man (module M01000, partly present)
Step 1: D-Fructose 6-phosphate <=> D-Mannose 6-phosphate. D-Mannose 6-phosphate <=> D-Fructose 6-phosphate (R00772, EC 5.3.1.8). Catalysed by mannose-6-phosphate isomerase: vfu_A00078, vfu_B00529, vfu_B01215.
Step 2: D-Mannose 6-phosphate <=> D-Mannose 1-phosphate (R01818, EC 5.4.2.8). Catalysed by phosphomannomutase: vfu_B00534, vfu_B01099.
Step 3: D-Mannose 1-phosphate <=> GDP-mannose. Reaction R00885. No gene is listed for this step.

Further reactions
3-Hydroxypropionyl-CoA <=> Propenoyl-CoA. 3-Hydroxypropionyl-CoA <=> Propenoyl-CoA + H2O (R03045, EC 4.2.1.17). Catalysed by 3-hydroxyacyl-CoA dehydrogenase / enoyl-CoA hydratase / 3-hydroxybutyryl-CoA epimerase: vfu_A02552; 3-hydroxyacyl-CoA dehydrogenase / enoyl-CoA hydratase / 3-hydroxybutyryl-CoA epimerase / enoyl-CoA isomerase: vfu_A00358.
Propenoyl-CoA <=> Propanoyl-CoA. Propanoyl-CoA + NADP+ <=> Propenoyl-CoA + NADPH + H+ (R00919, EC 1.3.1.-). Catalysed by acrylyl-CoA reductase (NADPH): vfu_A00293.
3-Oxo-OPC8-CoA <=> OPC6-CoA. OPC6-CoA + Acetyl-CoA <=> CoA + 3-Oxo-OPC8-CoA (R07891, EC 2.3.1.16). Catalysed by acetyl-CoA acyltransferase: vfu_A00357, vfu_A02553.
3-Oxo-OPC6-CoA <=> OPC4-CoA. OPC4-CoA + Acetyl-CoA <=> CoA + 3-Oxo-OPC6-CoA (R07895, EC 2.3.1.16). Catalysed by acetyl-CoA acyltransferase: vfu_A00357, vfu_A02553.
3-Oxo-OPC4-CoA <=> (+)-7-Isojasmonic acid CoA. (+)-7-Isojasmonic acid CoA + Acetyl-CoA <=> CoA + 3-Oxo-OPC4-CoA (R07899, EC 2.3.1.16). Catalysed by acetyl-CoA acyltransferase: vfu_A00357, vfu_A02553.
Acetoacetyl-CoA <=> (R)-3-Hydroxybutanoyl-CoA. (R)-3-Hydroxybutanoyl-CoA + NADP+ <=> Acetoacetyl-CoA + NADPH + H+ (R01977, EC 1.1.1.36). Catalysed by acetoacetyl-CoA reductase: vfu_B00321.
2-Oxoglutarate <=> L-Glutamate. L-Glutamate + NADP+ + H2O <=> 2-Oxoglutarate + Ammonia + NADPH + H+ (R00248, EC 1.4.1.13). Catalysed by glutamate synthase (NADPH) large chain: vfu_A02906, vfu_A02908; glutamate synthase (NADPH) small chain: vfu_A02907, vfu_A02909.
5'-Methylthioadenosine <=> 5-Methylthio-D-ribose. 5'-Methylthioadenosine + H2O <=> Adenine + 5-Methylthio-D-ribose (R01401, EC 3.2.2.9). Catalysed by adenosylhomocysteine nucleosidase: vfu_A02911.
